A KEGG organism pathway
Organism: Thiomicrospira cyclica (Prokaryotes > Bacteria > other Gammaproteobacteria > Thiomicrospira)
The steps and any description are KEGG's general ones. This genome's genes are matched to them by orthology.

## Reaction sequence 1
1. D-Fructose 6-phosphate => D-Glucosamine 6-phosphate. L-Glutamine + D-Fructose 6-phosphate <=> L-Glutamate + D-Glucosamine 6-phosphate (R00768, EC 2.6.1.16). Catalysed by glutamine---fructose-6-phosphate transaminase (isomerizing): Thicy_0005.
2. D-Glucosamine 6-phosphate => alpha-D-Glucosamine 1-phosphate. alpha-D-Glucosamine 1-phosphate <=> D-Glucosamine 6-phosphate (R02060, EC 5.4.2.10). Catalysed by phosphoglucosamine mutase: Thicy_0634.
3. alpha-D-Glucosamine 1-phosphate => N-Acetyl-alpha-D-glucosamine 1-phosphate. Acetyl-CoA + alpha-D-Glucosamine 1-phosphate <=> CoA + N-Acetyl-alpha-D-glucosamine 1-phosphate (R05332, EC 2.3.1.157). Catalysed by bifunctional UDP-N-acetylglucosamine pyrophosphorylase / glucosamine-1-phosphate N-acetyltransferase: Thicy_1605.
4. N-Acetyl-alpha-D-glucosamine 1-phosphate => UDP-N-acetyl-alpha-D-glucosamine. UTP + N-Acetyl-alpha-D-glucosamine 1-phosphate <=> Diphosphate + UDP-N-acetyl-alpha-D-glucosamine (R00416, EC 2.7.7.23). Catalysed by bifunctional UDP-N-acetylglucosamine pyrophosphorylase / glucosamine-1-phosphate N-acetyltransferase: Thicy_1605.
5. UDP-N-acetyl-alpha-D-glucosamine => UDP-N-acetyl-3-(1-carboxyvinyl)-D-glucosamine. Phosphoenolpyruvate + UDP-N-acetyl-alpha-D-glucosamine <=> UDP-N-acetyl-3-(1-carboxyvinyl)-D-glucosamine + Orthophosphate (R00660, EC 2.5.1.7). Catalysed by UDP-N-acetylglucosamine 1-carboxyvinyltransferase: Thicy_0477.
6. UDP-N-acetyl-3-(1-carboxyvinyl)-D-glucosamine => UDP-N-acetylmuramate. UDP-N-acetylmuramate + NAD+ <=> UDP-N-acetyl-3-(1-carboxyvinyl)-D-glucosamine + NADH + H+ (R03191, EC 1.3.1.98). Catalysed by UDP-N-acetylmuramate dehydrogenase: Thicy_1120. Alternatively: UDP-N-acetylmuramate + NADP+ <=> UDP-N-acetyl-3-(1-carboxyvinyl)-D-glucosamine + NADPH + H+ (R03192, EC 1.3.1.98). Catalysed by UDP-N-acetylmuramate dehydrogenase: Thicy_1120.

## Reaction sequence 2
1. Sedoheptulose 7-phosphate <=> D-glycero-beta-D-manno-Heptose 7-phosphate (R05645, EC 5.3.1.28). Catalysed by D-sedoheptulose 7-phosphate isomerase: Thicy_1319.
2. D-glycero-beta-D-manno-Heptose 7-phosphate => D-glycero-beta-D-manno-Heptose 1,7-bisphosphate. ATP + D-glycero-beta-D-manno-Heptose 7-phosphate <=> ADP + D-glycero-beta-D-manno-Heptose 1,7-bisphosphate (R05646, EC 2.7.1.167). Catalysed by D-beta-D-heptose 7-phosphate kinase / D-beta-D-heptose 1-phosphate adenosyltransferase: Thicy_1320.
3. D-glycero-beta-D-manno-Heptose 1,7-bisphosphate => D-glycero-beta-D-manno-Heptose 1-phosphate. D-glycero-beta-D-manno-Heptose 1,7-bisphosphate + H2O <=> D-glycero-beta-D-manno-Heptose 1-phosphate + Orthophosphate (R05647, EC 3.1.3.82). Catalysed by D-glycero-D-manno-heptose 1,7-bisphosphate phosphatase: Thicy_1185.
4. D-glycero-beta-D-manno-Heptose 1-phosphate => ADP-D-glycero-beta-D-manno-heptose. ATP + D-glycero-beta-D-manno-Heptose 1-phosphate <=> Diphosphate + ADP-D-glycero-beta-D-manno-heptose (R05644, EC 2.7.7.70). Catalysed by D-beta-D-heptose 7-phosphate kinase / D-beta-D-heptose 1-phosphate adenosyltransferase: Thicy_1320.
5. ADP-D-glycero-beta-D-manno-heptose <=> ADP-L-glycero-beta-D-manno-heptose (R05176, EC 5.1.3.20). Catalysed by ADP-L-glycero-D-manno-heptose 6-epimerase: Thicy_0946.

## Reaction sequence 3
1. D-Ribulose 5-phosphate => D-Arabinose 5-phosphate. D-Arabinose 5-phosphate <=> D-Ribulose 5-phosphate (R01530, EC 5.3.1.13). Catalysed by arabinose-5-phosphate isomerase: Thicy_1322.
2. D-Arabinose 5-phosphate => 3-Deoxy-D-manno-octulosonate 8-phosphate. 3-Deoxy-D-manno-octulosonate 8-phosphate + Orthophosphate <=> Phosphoenolpyruvate + D-Arabinose 5-phosphate + H2O (R03254, EC 2.5.1.55). Catalysed by 2-dehydro-3-deoxyphosphooctonate aldolase (KDO 8-P synthase): Thicy_0710.
3. 3-Deoxy-D-manno-octulosonate 8-phosphate => 3-Deoxy-D-manno-octulosonate. 3-Deoxy-D-manno-octulosonate 8-phosphate + H2O <=> 3-Deoxy-D-manno-octulosonate + Orthophosphate (R03350, EC 3.1.3.45). Catalysed by 3-deoxy-D-manno-octulosonate 8-phosphate phosphatase (KDO 8-P phosphatase): Thicy_0466.
4. 3-Deoxy-D-manno-octulosonate => CMP-3-deoxy-D-manno-octulosonate. CTP + 3-Deoxy-D-manno-octulosonate <=> Diphosphate + CMP-3-deoxy-D-manno-octulosonate (R03351, EC 2.7.7.38). Catalysed by 3-deoxy-manno-octulosonate cytidylyltransferase (CMP-KDO synthetase): Thicy_0073, Thicy_1087.

## Reaction sequence 4
1. 1,6-Anhydro-N-acetyl-beta-muramate => N-Acetylmuramic acid 6-phosphate. ATP + 1,6-Anhydro-N-acetyl-beta-muramate + H2O <=> ADP + N-Acetylmuramic acid 6-phosphate (R12755, EC 2.7.1.170). Catalysed by anhydro-N-acetylmuramic acid kinase: Thicy_1190.
2. N-Acetylmuramic acid 6-phosphate => N-Acetylmuramate. N-Acetylmuramic acid 6-phosphate + H2O <=> N-Acetylmuramate + Orthophosphate (R11785, EC 3.1.3.105). Catalysed by N-acetyl-D-muramate 6-phosphate phosphatase: Thicy_0822.
3. N-Acetylmuramate => N-Acetylmuramic acid alpha-1-phosphate. N-Acetylmuramate + ATP <=> N-Acetylmuramic acid alpha-1-phosphate + ADP (R11024, EC 2.7.1.221). Catalysed by N-acetylmuramate 1-kinase: Thicy_1265.
4. N-Acetylmuramic acid alpha-1-phosphate => UDP-N-acetylmuramate. N-Acetylmuramic acid alpha-1-phosphate + UTP <=> UDP-N-acetylmuramate + Diphosphate (R11025, EC 2.7.7.99). Catalysed by N-acetyl-alpha-D-muramate 1-phosphate uridylyltransferase: Thicy_1264.

## Reaction sequence 5
1. alpha-D-Glucose => alpha-D-Glucose 6-phosphate. ATP + alpha-D-Glucose <=> ADP + alpha-D-Glucose 6-phosphate (R01786, EC 2.7.1.2). Catalysed by glucokinase: Thicy_1318.
2. alpha-D-Glucose 6-phosphate => D-Glucose 1-phosphate. D-Glucose 1-phosphate <=> alpha-D-Glucose 6-phosphate (R00959, EC 5.4.2.2). Catalysed by phosphoglucomutase: Thicy_0054; phosphomannomutase / phosphoglucomutase: Thicy_0652.
3. D-Glucose 1-phosphate => UDP-glucose. UTP + D-Glucose 1-phosphate <=> Diphosphate + UDP-glucose (R00289, EC 2.7.7.9). Catalysed by UTP--glucose-1-phosphate uridylyltransferase: Thicy_0222.

## Reaction sequence 6 (genes listed for only part of it)
1. D-Glucose 1-phosphate => dTDP-glucose. Reaction R02328. No gene is listed for this step.
2. dTDP-glucose => dTDP-4-oxo-6-deoxy-D-glucose. dTDP-glucose <=> dTDP-4-oxo-6-deoxy-D-glucose + H2O (R06513, EC 4.2.1.46). Catalysed by dTDP-glucose 4,6-dehydratase: Thicy_0976.
3. dTDP-4-oxo-6-deoxy-D-glucose <=> dTDP-4-dehydro-beta-L-rhamnose (R06514, EC 5.1.3.13). Catalysed by dTDP-4-dehydrorhamnose 3,5-epimerase: Thicy_0978.
4. dTDP-4-dehydro-beta-L-rhamnose => dTDP-L-rhamnose. dTDP-L-rhamnose + NADP+ <=> dTDP-4-dehydro-beta-L-rhamnose + NADPH + H+ (R02777, EC 1.1.1.133). Catalysed by dTDP-4-dehydrorhamnose reductase: Thicy_0977.

## Reaction sequence 7 (genes listed for only part of it)
1. Sedoheptulose 7-phosphate <=> D-glycero-alpha-D-manno-Heptose 7-phosphate (R09769, EC 5.3.1.28). Catalysed by D-sedoheptulose 7-phosphate isomerase: Thicy_1319.
2. D-glycero-alpha-D-manno-Heptose 7-phosphate => D-glycero-alpha-D-manno-Heptose 1,7-bisphosphate. Reaction R09770. No gene is listed for this step.
3. D-glycero-alpha-D-manno-Heptose 1,7-bisphosphate => D-glycero-alpha-D-manno-Heptose 1-phosphate. D-glycero-alpha-D-manno-Heptose 1,7-bisphosphate + H2O <=> D-glycero-alpha-D-manno-Heptose 1-phosphate + Orthophosphate (R09771, EC 3.1.3.83). Catalysed by D-glycero-D-manno-heptose 1,7-bisphosphate phosphatase: Thicy_1185.
4. D-glycero-alpha-D-manno-Heptose 1-phosphate => GDP-D-glycero-alpha-D-manno-heptose. Reaction R09772. No gene is listed for this step.

## Further reactions
- D-Mannose 6-phosphate <=> D-Mannose 1-phosphate (R01818, EC 5.4.2.8). Catalysed by phosphomannomutase / phosphoglucomutase: Thicy_0652.
- UDP-glucose => UDP-glucuronate. UDP-glucose + H2O + 2 NAD+ <=> UDP-glucuronate + 2 NADH + 2 H+ (R00286, EC 1.1.1.22). Catalysed by UDPglucose 6-dehydrogenase: Thicy_0224.
- UDP-glucose <=> UDP-alpha-D-galactose (R00291, EC 5.1.3.2). Catalysed by UDP-glucose 4-epimerase: Thicy_0906, Thicy_0909.
- D-Glucose 1-phosphate => ADP-glucose. ATP + D-Glucose 1-phosphate <=> Diphosphate + ADP-glucose (R00948, EC 2.7.7.27). Catalysed by glucose-1-phosphate adenylyltransferase: Thicy_1317.
- alpha-D-Glucose 6-phosphate <=> D-Fructose 6-phosphate (R13199, EC 5.3.1.9). Catalysed by glucose-6-phosphate isomerase: Thicy_0223.
- N-Acetyl-D-glucosamine => N-Acetyl-alpha-D-glucosamine 1-phosphate. N-Acetyl-D-glucosamine + ATP <=> N-Acetyl-alpha-D-glucosamine 1-phosphate + ADP (R08968, EC 2.7.1.162, 2.7.1.-). Catalysed by N-acetylmuramate 1-kinase: Thicy_1265.
- D-Fructose => D-Fructose 6-phosphate. ATP + D-Fructose <=> ADP + D-Fructose 6-phosphate (R00760, EC 2.7.1.4). Catalysed by fructokinase: Thicy_1049.

The pathway described above: Biosynthesis of nucleotide sugars - Thiomicrospira cyclica
KEGG pathway tcy01250
Class: Pathway map

## Modules complete in this genome
- CMP-KDO biosynthesis, ribulose-5P => CMP-KDO (M00063)
- ADP-LDmanHep biosynthesis, sedoheptulose-7P => ADP-LDmanHep (M00064)
- UDP-Glc biosynthesis, Glc => UDP-Glc (M00549)
- UDP-GlcNAc biosynthesis, prokaryotes, Fru-6P => UDP-GlcNAc (M00909)
- UDP-MurNAc biosynthesis, Fru-6P => UDP-MurNAc (M00995)
- UDP-MurNAc biosynthesis, anhMurNAc => UDP-MurNAc (M00996)
